Carbon metabolism - Meleagris gallopavo (turkey)
KEGG pathway mgp01200
Organism: Meleagris gallopavo (turkey) (Eukaryotes > Animals > Birds > Galliformes)
Genes are placed on KEGG's reference pathway by orthology. The organism may not use every step.
Class: Pathway map

Carbon metabolism is the most basic aspect of life. This map presents an overall view of central carbon metabolism, where the number of carbons is shown for each compound denoted by a circle, excluding a cofactor (CoA, CoM, THF, or THMPT) that is replaced by an asterisk. The map contains carbon utilization pathways of glycolysis (map00010), pentose phosphate pathway (map00030), and citrate cycle (map00020), and six known carbon fixation pathways (map00710 and map00720) as well as some pathways of methane metabolism (map00680). The six carbon fixation pathways are: (1) reductive pentose phosphate cycle (Calvin cycle) in plants and cyanobacteria that perform oxygenic photosynthesis, (2) reductive citrate cycle in photosynthetic green sulfur bacteria and some chemolithoautotrophs, (3) 3-hydroxypropionate bi-cycle in photosynthetic green nonsulfur bacteria, two variants of 4-hydroxybutyrate pathways in Crenarchaeota called (4) hydroxypropionate-hydroxybutyrate cycle and (5) dicarboxylate-hydroxybutyrate cycle, and (6) reductive acetyl-CoA pathway in methanogenic bacteria.

[Glycolysis (Embden-Meyerhof pathway), glucose => pyruvate (module M00001, complete in this genome)]
1) alpha-D-Glucose => alpha-D-Glucose 6-phosphate. ATP + alpha-D-Glucose <=> ADP + alpha-D-Glucose 6-phosphate (R01786, EC 2.7.1.1, 2.7.1.2). Catalysed by hexokinase: HK3 (100539159), LOC100541867 (100541867), HK1 (100542794), HK2 (100546537); glucokinase: GCK (100546168). Alternatively: alpha-D-Glucose + ADP <=> alpha-D-Glucose 6-phosphate + AMP (R09085, EC 2.7.1.147). Catalysed by ADP-dependent glucokinase: ADPGK (100544507).
2) alpha-D-Glucose 6-phosphate <=> D-Fructose 6-phosphate (R13199, EC 5.3.1.9). Catalysed by glucose-6-phosphate isomerase: GPI (100543322).
3) D-Fructose 6-phosphate => D-Fructose 1,6-bisphosphate. ATP + D-Fructose 6-phosphate <=> ADP + D-Fructose 1,6-bisphosphate (R00756, EC 2.7.1.11). Catalysed by 6-phosphofructokinase 1: PFKL (100540026), PFKM (100547454), PFKP (100549777), 104911398.
4) D-Fructose 1,6-bisphosphate <=> Glycerone phosphate + D-Glyceraldehyde 3-phosphate (R01068, EC 4.1.2.13). Catalysed by fructose-bisphosphate aldolase, class I: ALDOB (100538763), ALDOC (100540715).
5) Glycerone phosphate <=> D-Glyceraldehyde 3-phosphate. D-Glyceraldehyde 3-phosphate <=> Glycerone phosphate (R01015, EC 5.3.1.1). Catalysed by triosephosphate isomerase (TIM): TPI1 (100548630).
6) D-Glyceraldehyde 3-phosphate <=> 3-Phospho-D-glyceroyl phosphate. D-Glyceraldehyde 3-phosphate + Orthophosphate + NAD+ <=> 3-Phospho-D-glyceroyl phosphate + NADH + H+ (R01061, EC 1.2.1.12). Catalysed by glyceraldehyde 3-phosphate dehydrogenase (phosphorylating): GAPDH (100303685).
7) 3-Phospho-D-glyceroyl phosphate <=> 3-Phospho-D-glycerate. ATP + 3-Phospho-D-glycerate <=> ADP + 3-Phospho-D-glyceroyl phosphate (R01512, EC 2.7.2.3). Catalysed by phosphoglycerate kinase: PGK1 (100550807).
8) 3-Phospho-D-glycerate <=> 2-Phospho-D-glycerate. 2-Phospho-D-glycerate <=> 3-Phospho-D-glycerate (R01518, EC 5.4.2.11). Catalysed by 2,3-bisphosphoglycerate-dependent phosphoglycerate mutase: PGAM1 (100549320).
9) 2-Phospho-D-glycerate <=> Phosphoenolpyruvate. 2-Phospho-D-glycerate <=> Phosphoenolpyruvate + H2O (R00658, EC 4.2.1.11). Catalysed by enolase 1/2/3: ENO2 (100540825), ENO1 (100543180); enolase 4: ENO4 (100549731).
10) Phosphoenolpyruvate => Pyruvate. ATP + Pyruvate <=> ADP + Phosphoenolpyruvate (R00200, EC 2.7.1.40). Catalysed by pyruvate kinase: PKM (100541568).

[Pentose phosphate pathway (Pentose phosphate cycle) (module M00004, complete in this genome)]
1) beta-D-Glucose 6-phosphate => D-Glucono-1,5-lactone 6-phosphate. beta-D-Glucose 6-phosphate + NADP+ <=> D-Glucono-1,5-lactone 6-phosphate + NADPH + H+ (R02736, EC 1.1.1.363, 1.1.1.49). Catalysed by hexose-6-phosphate dehydrogenase: H6PD (100545189).
2) D-Glucono-1,5-lactone 6-phosphate => 6-Phospho-D-gluconate. D-Glucono-1,5-lactone 6-phosphate + H2O <=> 6-Phospho-D-gluconate (R02035, EC 3.1.1.31). Catalysed by 6-phosphogluconolactonase: PGLS (100543746); hexose-6-phosphate dehydrogenase: H6PD.
3) 6-Phospho-D-gluconate => D-Ribulose 5-phosphate. 6-Phospho-D-gluconate + NADP+ <=> D-Ribulose 5-phosphate + CO2 + NADPH + H+ (R01528, EC 1.1.1.44). Catalysed by 6-phosphogluconate dehydrogenase: PGD (104914120). Alternatively: 6-Phospho-D-gluconate + NAD+ <=> D-Ribulose 5-phosphate + CO2 + NADH + H+ (R10221, EC 1.1.1.343). Catalysed by 6-phosphogluconate dehydrogenase: PGD.
4) D-Ribulose 5-phosphate <=> D-Xylulose 5-phosphate (R01529, EC 5.1.3.1). Catalysed by ribulose-phosphate 3-epimerase: RPE (104911631).
5) From the product of step 3: D-Ribulose 5-phosphate <=> D-Ribose 5-phosphate. D-Ribose 5-phosphate <=> D-Ribulose 5-phosphate (R01056, EC 5.3.1.6). Catalysed by ribose 5-phosphate isomerase A: RPIA (100538675).
6) D-Ribose 5-phosphate + D-Xylulose 5-phosphate <=> Sedoheptulose 7-phosphate + D-Glyceraldehyde 3-phosphate. Sedoheptulose 7-phosphate + D-Glyceraldehyde 3-phosphate <=> D-Ribose 5-phosphate + D-Xylulose 5-phosphate (R01641, EC 2.2.1.1). Catalysed by transketolase: TKT (100545441).
7) Sedoheptulose 7-phosphate + D-Glyceraldehyde 3-phosphate <=> D-Erythrose 4-phosphate + D-Fructose 6-phosphate (R08575, EC 2.2.1.2). Catalysed by transaldolase: TALDO1 (100543617).
8) D-Erythrose 4-phosphate + D-Xylulose 5-phosphate <=> D-Fructose 6-phosphate + D-Glyceraldehyde 3-phosphate. D-Fructose 6-phosphate + D-Glyceraldehyde 3-phosphate <=> D-Erythrose 4-phosphate + D-Xylulose 5-phosphate (R01067, EC 2.2.1.1). Catalysed by transketolase: TKT.
9) D-Fructose 6-phosphate <=> alpha-D-Glucose 6-phosphate. Reaction R13199 (GPI), as in step 2 of module M00001.
10) alpha-D-Glucose 6-phosphate <=> beta-D-Glucose 6-phosphate (R02739, EC 5.3.1.9). Catalysed by glucose-6-phosphate isomerase: GPI.

[Citrate cycle (TCA cycle, Krebs cycle) (module M00009, complete in this genome)]
1) Acetyl-CoA + Oxaloacetate <=> Citrate. Citrate + CoA <=> Acetyl-CoA + H2O + Oxaloacetate (R00351, EC 2.3.3.1). Catalysed by citrate synthase: CS (100541642).
2) Citrate => Isocitrate. Citrate <=> cis-Aconitate + H2O (R01325, EC 4.2.1.3). Catalysed by aconitate hydratase: ACO1 (100544784), ACO2 (100546629). Then: Isocitrate <=> cis-Aconitate + H2O (R01900, EC 4.2.1.3). Catalysed by aconitate hydratase: ACO1, ACO2. Alternatively: Citrate <=> Isocitrate (R01324, EC 4.2.1.3). Catalysed by aconitate hydratase: ACO1, ACO2.
3) Isocitrate => 2-Oxoglutarate. Isocitrate + NADP+ <=> Oxalosuccinate + NADPH + H+ (R01899, EC 1.1.1.42). Catalysed by isocitrate dehydrogenase: IDH1 (100543780), IDH2 (100550980). Then: Oxalosuccinate <=> 2-Oxoglutarate + CO2 (R00268, EC 1.1.1.42). Catalysed by isocitrate dehydrogenase: IDH1, IDH2. Alternatively: Isocitrate + NADP+ <=> 2-Oxoglutarate + CO2 + NADPH + H+ (R00267, EC 1.1.1.42). Catalysed by isocitrate dehydrogenase: IDH1, IDH2. Alternatively: Isocitrate + NAD+ <=> 2-Oxoglutarate + CO2 + NADH + H+ (R00709, EC 1.1.1.41). Catalysed by isocitrate dehydrogenase (NAD+): IDH3B (100538992), IDH3A (100549122).
4) 2-Oxoglutarate + Enzyme N6-(lipoyl)lysine => [Dihydrolipoyllysine-residue succinyltransferase] S-succinyldihydrolipoyllysine. 2-Oxoglutarate + Thiamin diphosphate <=> 3-Carboxy-1-hydroxypropyl-ThPP + CO2 (R00621, EC 1.2.4.2). Catalysed by 2-oxoglutarate dehydrogenase E1 component: OGDHL (100544817), OGDH (100549603). Then: 3-Carboxy-1-hydroxypropyl-ThPP + Enzyme N6-(lipoyl)lysine <=> [Dihydrolipoyllysine-residue succinyltransferase] S-succinyldihydrolipoyllysine + Thiamin diphosphate (R03316, EC 1.2.4.2). Catalysed by 2-oxoglutarate dehydrogenase E1 component: OGDHL, OGDH. Alternatively: 2-Oxoglutarate + Enzyme N6-(lipoyl)lysine <=> [Dihydrolipoyllysine-residue succinyltransferase] S-succinyldihydrolipoyllysine + CO2 (R01700, EC 1.2.4.2). Catalysed by 2-oxoglutarate dehydrogenase E1 component: OGDHL, OGDH.
5) [Dihydrolipoyllysine-residue succinyltransferase] S-succinyldihydrolipoyllysine => Succinyl-CoA + Enzyme N6-(dihydrolipoyl)lysine. Succinyl-CoA + Enzyme N6-(dihydrolipoyl)lysine <=> CoA + [Dihydrolipoyllysine-residue succinyltransferase] S-succinyldihydrolipoyllysine (R02570, EC 2.3.1.61). Catalysed by 2-oxoglutarate dehydrogenase E2 component (dihydrolipoamide succinyltransferase): DLST (100542845).
6) Enzyme N6-(dihydrolipoyl)lysine => Enzyme N6-(lipoyl)lysine. Enzyme N6-(dihydrolipoyl)lysine + NAD+ <=> Enzyme N6-(lipoyl)lysine + NADH + H+ (R07618, EC 1.8.1.4). Catalysed by dihydrolipoyl dehydrogenase: DLD (100548628).
7) Succinyl-CoA <=> Succinate. GTP + Succinate + CoA <=> GDP + Orthophosphate + Succinyl-CoA (R00432, EC 6.2.1.4). Catalysed by succinyl-CoA synthetase alpha subunit: SUCLG1 (100538831); succinyl-CoA synthetase beta subunit: SUCLA2 (100548125), SUCLG2 (100550609). Alternatively: ITP + Succinate + CoA <=> IDP + Orthophosphate + Succinyl-CoA (R00727, EC 6.2.1.4). Catalysed by succinyl-CoA synthetase alpha subunit: SUCLG1; succinyl-CoA synthetase beta subunit: SUCLA2, SUCLG2.
8) Succinate <=> Fumarate. Quinone + Succinate <=> Hydroquinone + Fumarate (R02164, EC 1.3.5.1). Catalysed by succinate dehydrogenase (ubiquinone) flavoprotein subunit: SDHA (100546340); succinate dehydrogenase (ubiquinone) iron-sulfur subunit: SDHB (100543850); succinate dehydrogenase (ubiquinone) cytochrome b560 subunit: SDHC (100548835); succinate dehydrogenase (ubiquinone) membrane anchor subunit: SDHD (104909347).
9) Fumarate <=> (S)-Malate. (S)-Malate <=> Fumarate + H2O (R01082, EC 4.2.1.2). Catalysed by fumarate hydratase, class II: FH (100546184).
10) (S)-Malate <=> Oxaloacetate. (S)-Malate + NAD+ <=> Oxaloacetate + NADH + H+ (R00342, EC 1.1.1.37). Catalysed by malate dehydrogenase: MDH1 (100539955); malate dehydrogenase: MDH2 (100544516).

[Glycine cleavage system (module M00621, complete in this genome)]
1) Glycine + Lipoylprotein <=> [Protein]-S8-aminomethyldihydrolipoyllysine + CO2 (R03425, EC 1.4.4.2). Catalysed by glycine cleavage system P protein (glycine dehydrogenase): GLDC (100550110).
2) [Protein]-S8-aminomethyldihydrolipoyllysine + Tetrahydrofolate <=> Dihydrolipoylprotein + 5,10-Methylenetetrahydrofolate + Ammonia (R04125, EC 2.1.2.10). Catalysed by glycine cleavage system T protein (aminomethyltransferase): AMT (100549298).
3) Dihydrolipoylprotein => Lipoylprotein. Dihydrolipoylprotein + NAD+ <=> Lipoylprotein + NADH + H+ (R03815, EC 1.8.1.4). Catalysed by dihydrolipoyl dehydrogenase: DLD.
4) From the substrate of step 2: Glycine + Tetrahydrofolate => Ammonia + 5,10-Methylenetetrahydrofolate. Glycine + Tetrahydrofolate + NAD+ <=> 5,10-Methylenetetrahydrofolate + Ammonia + CO2 + NADH + H+ (R01221, EC 1.4.1.27). Catalysed by glycine cleavage system P protein (glycine dehydrogenase): GLDC; dihydrolipoyl dehydrogenase: DLD; glycine cleavage system T protein (aminomethyltransferase): AMT; glycine cleavage system H protein: GCSH (100548915).

[Serine biosynthesis, glycerate-3P => serine (module M00020, complete in this genome)]
1) 3-Phospho-D-glycerate => 3-Phosphonooxypyruvate. 3-Phospho-D-glycerate + NAD+ <=> 3-Phosphonooxypyruvate + NADH + H+ (R01513, EC 1.1.1.95). Catalysed by D-3-phosphoglycerate dehydrogenase / 2-oxoglutarate reductase: PHGDH (100540490).
2) 3-Phosphonooxypyruvate => O-Phospho-L-serine. O-Phospho-L-serine + 2-Oxoglutarate <=> 3-Phosphonooxypyruvate + L-Glutamate (R04173, EC 2.6.1.52). Catalysed by phosphoserine aminotransferase: PSAT1 (100544529).
3) O-Phospho-L-serine => L-Serine. O-Phospho-L-serine + H2O <=> L-Serine + Orthophosphate (R00582, EC 3.1.3.3). Catalysed by phosphoserine phosphatase: PSPH (100546058).

[Propanoyl-CoA metabolism, propanoyl-CoA => succinyl-CoA (module M00741, complete in this genome)]
1) Propanoyl-CoA => (S)-Methylmalonyl-CoA. ATP + Propanoyl-CoA + HCO3- <=> ADP + Orthophosphate + (S)-Methylmalonyl-CoA (R01859, EC 6.4.1.3). Catalysed by propionyl-CoA carboxylase alpha subunit: PCCA (100541237); propionyl-CoA carboxylase beta subunit: PCCB (100550247).
2) (S)-Methylmalonyl-CoA => (R)-Methylmalonyl-CoA. (R)-Methylmalonyl-CoA <=> (S)-Methylmalonyl-CoA (R02765, EC 5.1.99.1). Catalysed by methylmalonyl-CoA/ethylmalonyl-CoA epimerase: MCEE (100542286).
3) (R)-Methylmalonyl-CoA <=> Succinyl-CoA (R00833, EC 5.4.99.2). Catalysed by methylmalonyl-CoA mutase: MMUT (100549048).

[Reductive pentose phosphate cycle (Calvin cycle) (module M00165, partly present)]
1) CO2 + D-Ribulose 1,5-bisphosphate => 3-Phospho-D-glycerate. Reaction R00024. No gene is listed for this step.
2) 3-Phospho-D-glycerate <=> 3-Phospho-D-glyceroyl phosphate. Reaction R01512 (PGK1), as in step 7 of module M00001.
3) 3-Phospho-D-glyceroyl phosphate <=> D-Glyceraldehyde 3-phosphate. Reaction R01061 (GAPDH), as in step 6 of module M00001.
4) D-Glyceraldehyde 3-phosphate <=> Glycerone phosphate. Reaction R01015 (TPI1), as in step 5 of module M00001.
5) D-Glyceraldehyde 3-phosphate + Glycerone phosphate <=> D-Fructose 1,6-bisphosphate. Reaction R01068 (ALDOB, ALDOC), as in step 4 of module M00001.
6) D-Fructose 1,6-bisphosphate => D-Fructose 6-phosphate. D-Fructose 1,6-bisphosphate + H2O <=> D-Fructose 6-phosphate + Orthophosphate (R00762, EC 3.1.3.11). Catalysed by fructose-1,6-bisphosphatase I: 100546836, 100546989.
7) D-Fructose 6-phosphate + D-Glyceraldehyde 3-phosphate <=> D-Erythrose 4-phosphate + D-Xylulose 5-phosphate. Reaction R01067 (TKT), as in step 8 of module M00004.
8) D-Erythrose 4-phosphate + Glycerone phosphate => Sedoheptulose 1,7-bisphosphate. Sedoheptulose 1,7-bisphosphate <=> Glycerone phosphate + D-Erythrose 4-phosphate (R01829, EC 4.1.2.13). Catalysed by fructose-bisphosphate aldolase, class I: ALDOB, ALDOC.
9) From the product of step 7: D-Erythrose 4-phosphate + D-Fructose 6-phosphate <=> Sedoheptulose 7-phosphate + D-Glyceraldehyde 3-phosphate. Reaction R08575 (TALDO1), as in step 7 of module M00004.
10) From the product of step 8: Sedoheptulose 1,7-bisphosphate => Sedoheptulose 7-phosphate. Reaction R01845. No gene is listed for this step.
11) Sedoheptulose 7-phosphate + D-Glyceraldehyde 3-phosphate <=> D-Ribose 5-phosphate + D-Xylulose 5-phosphate. Reaction R01641 (TKT), as in step 6 of module M00004.
12) D-Ribose 5-phosphate <=> D-Ribulose 5-phosphate. Reaction R01056 (RPIA), as in step 5 of module M00004.
13) From the product of step 11: D-Xylulose 5-phosphate <=> D-Ribulose 5-phosphate. Reaction R01529 (RPE), as in step 4 of module M00004.
14) D-Ribulose 5-phosphate => D-Ribulose 1,5-bisphosphate. Reaction R01523. No gene is listed for this step.

[Photorespiration (module M00532, partly present)]
1) D-Ribulose 1,5-bisphosphate => 2-Phosphoglycolate + 3-Phospho-D-glycerate. Reaction R03140. No gene is listed for this step.
2) 2-Phosphoglycolate => Glycolate. 2-Phosphoglycolate + H2O <=> Glycolate + Orthophosphate (R01334, EC 3.1.3.18). Catalysed by phosphoglycolate phosphatase: PGP (104913487).
3) Glycolate + Oxygen <=> Glyoxylate + Hydrogen peroxide (R00475, EC 1.1.3.15). Catalysed by (S)-2-hydroxy-acid oxidase: HAO2 (100542667), HAO1 (100549762), HAO1 (104909557).
4) Hydrogen peroxide => Oxygen. 2 Hydrogen peroxide <=> Oxygen + 2 H2O (R00009, EC 1.11.1.6). Catalysed by catalase: CAT (100541757).
5) From the product of step 3: Glyoxylate + L-Glutamate => 2-Oxoglutarate + Glycine. Glycine + 2-Oxoglutarate <=> Glyoxylate + L-Glutamate (R00372, EC 2.6.1.44). Catalysed by alanine-glyoxylate transaminase / (R)-3-amino-2-methylpropionate-pyruvate transaminase: AGXT2 (100541842); alanine-glyoxylate transaminase / serine-glyoxylate transaminase / serine-pyruvate transaminase: AGXT (100543344).
Alternative to step 5: Glyoxylate => Glycine. L-Alanine + Glyoxylate <=> Pyruvate + Glycine (R00369, EC 2.6.1.44). Catalysed by alanine-glyoxylate transaminase / (R)-3-amino-2-methylpropionate-pyruvate transaminase: AGXT2; alanine-glyoxylate transaminase / serine-glyoxylate transaminase / serine-pyruvate transaminase: AGXT.
6) Glycine => L-Serine. 5,10-Methylenetetrahydrofolate + Glycine + H2O <=> Tetrahydrofolate + L-Serine (R00945, EC 2.1.2.1). Catalysed by glycine hydroxymethyltransferase: SHMT1 (100545847), SHMT2 (104916864).
7) L-Serine + Glyoxylate <=> Hydroxypyruvate + Glycine (R00588, EC 2.6.1.45). Catalysed by alanine-glyoxylate transaminase / serine-glyoxylate transaminase / serine-pyruvate transaminase: AGXT.
8) Hydroxypyruvate => D-Glycerate. Reaction R01388 or R01392. No gene is listed for this step.
9) D-Glycerate => 3-Phospho-D-glycerate. Reaction R01514. No gene is listed for this step.
10) From the product of step 7: Glycine => Ammonia. Reaction R01221 (GLDC, DLD, AMT, GCSH), as in step 4 of module M00621.

[Malonate semialdehyde pathway, propanoyl-CoA => acetyl-CoA (module M00013, partly present)]
1) Propanoyl-CoA => Propenoyl-CoA. Electron-transferring flavoprotein + Propanoyl-CoA <=> Reduced electron-transferring flavoprotein + Propenoyl-CoA (R04432, EC 1.3.8.1). Catalysed by butyryl-CoA dehydrogenase: ACADS (100541626). Alternatively: Propanoyl-CoA + Oxygen <=> Propenoyl-CoA + Hydrogen peroxide (R12356, EC 1.3.3.6). Catalysed by acyl-CoA oxidase: ACOX3 (100538886), ACOX1 (100540963).
2) Propenoyl-CoA => 3-Hydroxypropionyl-CoA. 3-Hydroxypropionyl-CoA <=> Propenoyl-CoA + H2O (R03045, EC 4.2.1.17). Catalysed by enoyl-CoA hydratase: ECHS1 (100541406).
3) 3-Hydroxypropionyl-CoA => 3-Hydroxypropanoate. 3-Hydroxypropanoate + CoA <=> 3-Hydroxypropionyl-CoA + H2O (R03158, EC 3.1.2.4). Catalysed by 3-hydroxyisobutyryl-CoA hydrolase: HIBCH (100544087).
4) 3-Hydroxypropanoate => 3-Oxopropanoate. Reaction R01608. No gene is listed for this step.
5) 3-Oxopropanoate => Acetyl-CoA. 3-Oxopropanoate + CoA + NAD+ <=> Acetyl-CoA + CO2 + NADH + H+ (R00705, EC 1.2.1.18, 1.2.1.27). Catalysed by malonate-semialdehyde dehydrogenase (acetylating) / methylmalonate-semialdehyde dehydrogenase: ALDH6A1 (100541149). Alternatively: 3-Oxopropanoate + CoA + NADP+ <=> Acetyl-CoA + CO2 + NADPH + H+ (R00706, EC 1.2.1.18). Catalysed by malonate-semialdehyde dehydrogenase (acetylating) / methylmalonate-semialdehyde dehydrogenase: ALDH6A1.

[C4-dicarboxylic acid cycle, NAD - malic enzyme type (module M00171, partly present)]
1) Phosphoenolpyruvate => Oxaloacetate. Reaction R00345. No gene is listed for this step.
2) Oxaloacetate <=> L-Aspartate. L-Aspartate + 2-Oxoglutarate <=> Oxaloacetate + L-Glutamate (R00355, EC 2.6.1.1). Catalysed by aspartate aminotransferase, cytoplasmic: GOT1 (100546713); aspartate aminotransferase, mitochondrial: GOT2 (100547588).
3) L-Aspartate <=> Oxaloacetate. Reaction R00355 (GOT1, GOT2), as in step 2 of module M00171.
4) Oxaloacetate <=> (S)-Malate. Reaction R00342 (MDH1, MDH2), as in step 10 of module M00009.
5) (S)-Malate <=> Pyruvate. (S)-Malate + NAD+ <=> Pyruvate + CO2 + NADH + H+ (R00214, EC 1.1.1.38). Catalysed by malate dehydrogenase (oxaloacetate-decarboxylating): ME2 (109364375).
6) Pyruvate <=> L-Alanine. L-Alanine + 2-Oxoglutarate <=> Pyruvate + L-Glutamate (R00258, EC 2.6.1.2). Catalysed by alanine transaminase: GPT2 (100550762).
7) L-Alanine <=> Pyruvate. Reaction R00258 (GPT2), as in step 6 of module M00171.
8) Pyruvate => Phosphoenolpyruvate. Reaction R00206. No gene is listed for this step.

[Further reactions]
Crotonoyl-CoA <=> (S)-3-Hydroxybutanoyl-CoA. (S)-3-Hydroxybutanoyl-CoA <=> Crotonoyl-CoA + H2O (R03026, EC 4.2.1.17). Catalysed by enoyl-CoA hydratase: ECHS1.
Acetoacetyl-CoA <=> Acetyl-CoA. 2 Acetyl-CoA <=> CoA + Acetoacetyl-CoA (R00238, EC 2.3.1.9). Catalysed by acetyl-CoA C-acetyltransferase: ACAT2 (100550534), ACAT1 (109365384).
(2S)-Ethylmalonyl-CoA <=> (2R)-Ethylmalonyl-CoA (R09979, EC 5.1.99.1). Catalysed by methylmalonyl-CoA/ethylmalonyl-CoA epimerase: MCEE.
D-Glycerate => 2-Phospho-D-glycerate. D-Glycerate + ATP <=> 2-Phospho-D-glycerate + ADP (R08572, EC 2.7.1.165). Catalysed by glycerate 2-kinase: GLYCTK (100549635).
Acetate => Acetyl-CoA. ATP + Acetate + CoA <=> AMP + Diphosphate + Acetyl-CoA (R00235, EC 6.2.1.1). Catalysed by acetyl-CoA synthetase: ACSS1 (100538464), LOC100541607 (100541607), ACSS2 (100542964).
Glycerone => Glycerone phosphate. ATP + Glycerone <=> ADP + Glycerone phosphate (R01011, EC 2.7.1.29). Catalysed by triose/dihydroxyacetone kinase / FAD-AMP lyase (cyclizing): TKFC (100538423).
(S)-Malate <=> Pyruvate + CO2. (S)-Malate + NADP+ <=> Pyruvate + CO2 + NADPH + H+ (R00216, EC 1.1.1.40). Catalysed by malate dehydrogenase (oxaloacetate-decarboxylating)(NADP+): ME1 (100125332), ME3 (100538617).
D-Ribose 5-phosphate <=> 5-Phospho-alpha-D-ribose 1-diphosphate. ATP + D-Ribose 5-phosphate <=> AMP + 5-Phospho-alpha-D-ribose 1-diphosphate (R01049, EC 2.7.6.1). Catalysed by ribose-phosphate pyrophosphokinase: PRPS1 (100542009), PRPS2 (100542827).
2-Oxoglutarate <=> L-Glutamate. L-Glutamate + NADP+ + H2O <=> 2-Oxoglutarate + Ammonia + NADPH + H+ (R00248, EC 1.4.1.3). Catalysed by glutamate dehydrogenase (NAD(P)+): GLUD1 (100545431).
Pyruvate => Acetyl-CoA. Pyruvate + CoA + NAD+ <=> Acetyl-CoA + CO2 + NADH + H+ (R00209, EC 1.2.1.104). Catalysed by pyruvate dehydrogenase E1 component subunit alpha: PDHA1 (100538565); pyruvate dehydrogenase E1 component subunit beta: PDHB (100545535); dihydrolipoyl dehydrogenase: DLD; pyruvate dehydrogenase E2 component (dihydrolipoyllysine-residue acetyltransferase): DLAT (100549645).
Butanoyl-CoA => Crotonoyl-CoA. Butanoyl-CoA + FAD <=> FADH2 + Crotonoyl-CoA (R01175, EC 1.3.3.6, 1.3.8.1). Catalysed by acyl-CoA oxidase: ACOX3, ACOX1; butyryl-CoA dehydrogenase: ACADS.
2-Oxoglutarate => Succinyl-CoA. 2-Oxoglutarate + CoA + NAD+ <=> Succinyl-CoA + CO2 + NADH + H+ (R08549, EC 1.2.1.105). Catalysed by 2-oxoglutarate dehydrogenase E1 component: OGDHL, OGDH; dihydrolipoyl dehydrogenase: DLD; 2-oxoglutarate dehydrogenase E2 component (dihydrolipoamide succinyltransferase): DLST.
alpha-D-Glucose 6-phosphate <=> beta-D-Fructose 6-phosphate (R02740, EC 5.3.1.9). Catalysed by glucose-6-phosphate isomerase: GPI.
L-Serine => Ammonia + Pyruvate. L-Serine <=> Pyruvate + Ammonia (R00220, EC 4.3.1.17, 4.3.1.19). Catalysed by threonine dehydratase: LOC100538632 (100538632); L-serine/L-threonine ammonia-lyase: SDSL (100539678).
Ammonia => Carbamoyl phosphate. 2 ATP + Ammonia + CO2 + H2O <=> 2 ADP + Orthophosphate + Carbamoyl phosphate (R00149, EC 6.3.4.16). Catalysed by carbamoyl-phosphate synthase (ammonia): CPS1 (100539661).
D-Gluconic acid => 6-Phospho-D-gluconate. ATP + D-Gluconic acid <=> ADP + 6-Phospho-D-gluconate (R01737, EC 2.7.1.12). Catalysed by gluconokinase: IDNK (104915103).
Formaldehyde => Formate. S-Formylglutathione + H2O <=> Formate + Glutathione (R00527, EC 3.1.2.12). Catalysed by S-formylglutathione hydrolase: ESD (100545718).
Formaldehyde => Formate. S-(Hydroxymethyl)glutathione + NAD+ <=> S-Formylglutathione + NADH + H+ (R06983, EC 1.1.1.284). Catalysed by S-(hydroxymethyl)glutathione dehydrogenase / alcohol dehydrogenase: 100544708.
D-Glucono-1,5-lactone => D-Gluconic acid. D-Glucono-1,5-lactone + H2O <=> D-Gluconic acid (R01519, EC 3.1.1.17). Catalysed by gluconolactonase: LOC100549042 (100549042), RGN (100549196).

[Modules complete in this genome]
Serine biosynthesis, glycerate-3P => serine (M00020)
Citrate cycle, first carbon oxidation, oxaloacetate => 2-oxoglutarate (M00010)
Citrate cycle, second carbon oxidation, 2-oxoglutarate => oxaloacetate (M00011)
Glycolysis, core module involving three-carbon compounds (M00002)
Pentose phosphate pathway (Pentose phosphate cycle) (M00004)
PRPP biosynthesis, ribose-5P => PRPP (M00005)
Pentose phosphate pathway, oxidative phase, glucose-6P => ribulose-5P (M00006)
Glycolysis (Embden-Meyerhof pathway), glucose => pyruvate (M00001)
Pentose phosphate pathway, non-oxidative phase, fructose-6P => ribose-5P (M00007)
Citrate cycle (TCA cycle, Krebs cycle) (M00009)
Propanoyl-CoA metabolism, propanoyl-CoA => succinyl-CoA (M00741)
Glycine cleavage system (M00621)
Pyruvate oxidation, pyruvate => acetyl-CoA (M00307)
